blankName (QuantitativeBiology/ai-hackathon-humangem): Keratan sulfate degradation
Organism: Homo sapiens
76 reactions and 13 genes.

- H2O + keratan sulfate I => 6-deoxy-L-galactose + keratan sulfate I, degradation product 1 in the extracellular. MAR07373 (EC 3.2.1.51), encoded by FUCA2 or FUCA1.
- H2O + keratan sulfate I => 6-deoxy-L-galactose + keratan sulfate I, degradation product 1 in the lysosome. MAR07375 (EC 3.2.1.51), encoded by FUCA2 or FUCA1.
- H2O + keratan sulfate I, degradation product 1 => [protein]-L-asparagine + keratan sulfate I, degradation product 2 in the lysosome. MAR07376 (EC 3.5.1.26), encoded by AGA.
- H2O + keratan sulfate I, degradation product 2 => keratan sulfate I, degradation product 3 + N-acetylglucosamine in the lysosome. MAR07377 (EC 3.2.1.96), encoded by ENGASE.
- H2O + keratan sulfate I, degradation product 3 => keratan sulfate I, degradation product 4 + N-acetylneuraminate in the lysosome. MAR07378 (EC 3.1.6.4, 3.2.1.18, 3.2.1.23, 3.4.16.5), encoded by CTSA and GALNS and GLB1 and NEU1.
- H2O + keratan sulfate I, degradation product 4 => H+ + keratan sulfate I, degradation product 5 + sulfate in the lysosome. MAR07379 (EC 3.1.6.4, 3.2.1.18, 3.2.1.23, 3.4.16.5), encoded by CTSA and GALNS and GLB1 and NEU1.
- 2 H2O + keratan sulfate I, degradation product 5 => 2 galactose + keratan sulfate I, degradation product 6 in the lysosome. MAR07380 (EC 3.1.6.4, 3.2.1.18, 3.2.1.23, 3.4.16.5), encoded by CTSA and GALNS and GLB1 and NEU1.
- H2O + keratan sulfate I, degradation product 6 => H+ + keratan sulfate I, degradation product 7 + sulfate in the lysosome. MAR07381 (EC 3.1.6.14), encoded by GNS.
- 2 H2O + keratan sulfate I, degradation product 7 => keratan sulfate I, degradation product 8 + 2 N-acetylglucosamine in the lysosome. MAR07383 (EC 3.2.1.52), encoded by HEXB or HEXD or HEXA.
- H2O + keratan sulfate I, degradation product 8 => galactose + keratan sulfate I, degradation product 9 in the lysosome. MAR07384 (EC 3.1.6.4, 3.2.1.18, 3.2.1.23, 3.4.16.5), encoded by CTSA and GALNS and GLB1 and NEU1.
- H2O + keratan sulfate I, degradation product 9 => H+ + keratan sulfate I, degradation product 10 + sulfate in the lysosome. MAR07385 (EC 3.1.6.14), encoded by GNS.
- H2O + keratan sulfate I, degradation product 10 => keratan sulfate I, degradation product 11 + N-acetylglucosamine in the lysosome. MAR07386 (EC 3.2.1.52), encoded by HEXB or HEXD or HEXA.
- H2O + keratan sulfate I, degradation product 11 => galactose + keratan sulfate I, degradation product 12 in the lysosome. MAR07388 (EC 3.1.6.4, 3.2.1.18, 3.2.1.23, 3.4.16.5), encoded by CTSA and GALNS and GLB1 and NEU1.
- H2O + keratan sulfate I, degradation product 12 => H+ + keratan sulfate I, degradation product 13 + sulfate in the lysosome. MAR07389 (EC 3.1.6.14), encoded by GNS.
- H2O + keratan sulfate I, degradation product 13 => keratan sulfate I, degradation product 14 + N-acetylglucosamine in the lysosome. MAR07390 (EC 3.2.1.52), encoded by HEXB or HEXD or HEXA.
- H2O + keratan sulfate I, degradation product 14 => galactose + keratan sulfate I, degradation product 15 in the lysosome. MAR07392 (EC 3.1.6.4, 3.2.1.18, 3.2.1.23, 3.4.16.5), encoded by CTSA and GALNS and GLB1 and NEU1.
- H2O + keratan sulfate I, degradation product 15 => H+ + keratan sulfate I, degradation product 16 + sulfate in the lysosome. MAR07393 (EC 3.1.6.14), encoded by GNS.
- H2O + keratan sulfate I, degradation product 16 => keratan sulfate I, degradation product 17 + N-acetylglucosamine in the lysosome. MAR07394 (EC 3.2.1.52), encoded by HEXB or HEXD or HEXA.
- H2O + keratan sulfate I, degradation product 17 => galactose + keratan sulfate I, degradation product 18 in the lysosome. MAR07396 (EC 3.1.6.4, 3.2.1.18, 3.2.1.23, 3.4.16.5), encoded by CTSA and GALNS and GLB1 and NEU1.
- H2O + keratan sulfate I, degradation product 18 => H+ + keratan sulfate I, degradation product 19 + sulfate in the lysosome. MAR07397 (EC 3.1.6.14), encoded by GNS.
- H2O + keratan sulfate I, degradation product 19 => keratan sulfate I, degradation product 20 + N-acetylglucosamine in the lysosome. MAR07399 (EC 3.2.1.52), encoded by HEXB or HEXD or HEXA.
- H2O + keratan sulfate I, degradation product 20 => galactose + keratan sulfate I, degradation product 21 in the lysosome. MAR07400 (EC 3.1.6.4, 3.2.1.18, 3.2.1.23, 3.4.16.5), encoded by CTSA and GALNS and GLB1 and NEU1.
- H2O + keratan sulfate I, degradation product 21 => H+ + keratan sulfate I, degradation product 22 + sulfate in the lysosome. MAR07401 (EC 3.1.6.14), encoded by GNS.
- H2O + keratan sulfate I, degradation product 22 => keratan sulfate I, degradation product 23 + N-acetylglucosamine in the lysosome. MAR07402 (EC 3.2.1.52), encoded by HEXB or HEXD or HEXA.
- H2O + keratan sulfate I, degradation product 23 => galactose + keratan sulfate I, degradation product 24 in the lysosome. MAR07404 (EC 3.1.6.4, 3.2.1.18, 3.2.1.23, 3.4.16.5), encoded by CTSA and GALNS and GLB1 and NEU1.
- H2O + keratan sulfate I, degradation product 24 => H+ + keratan sulfate I, degradation product 25 + sulfate in the lysosome. MAR07405 (EC 3.1.6.14), encoded by GNS.
- H2O + keratan sulfate I, degradation product 25 => keratan sulfate I, degradation product 26 + N-acetylglucosamine in the lysosome. MAR07406 (EC 3.2.1.52), encoded by HEXB or HEXD or HEXA.
- H2O + keratan sulfate I, degradation product 26 => galactose + keratan sulfate I, degradation product 27 in the lysosome. MAR07408 (EC 3.1.6.4, 3.2.1.18, 3.2.1.23, 3.4.16.5), encoded by CTSA and GALNS and GLB1 and NEU1.
- H2O + keratan sulfate I, degradation product 27 => H+ + keratan sulfate I, degradation product 28 + sulfate in the lysosome. MAR07409 (EC 3.1.6.14), encoded by GNS.
- H2O + keratan sulfate I, degradation product 28 => keratan sulfate I, degradation product 29 + N-acetylglucosamine in the lysosome. MAR07410 (EC 3.2.1.52), encoded by HEXB or HEXD or HEXA.
- H2O + keratan sulfate I, degradation product 29 => galactose + keratan sulfate I, degradation product 30 in the lysosome. MAR07412 (EC 3.1.6.4, 3.2.1.18, 3.2.1.23, 3.4.16.5), encoded by CTSA and GALNS and GLB1 and NEU1.
- H2O + keratan sulfate I, degradation product 30 => H+ + keratan sulfate I, degradation product 31 + sulfate in the lysosome. MAR07413 (EC 3.1.6.14), encoded by GNS.
- H2O + keratan sulfate I, degradation product 31 => keratan sulfate I, degradation product 32 + N-acetylglucosamine in the lysosome. MAR07414 (EC 3.2.1.52), encoded by HEXB or HEXD or HEXA.
- H2O + keratan sulfate I, degradation product 32 => galactose + keratan sulfate I, degradation product 33 in the lysosome. MAR07416 (EC 3.1.6.4, 3.2.1.18, 3.2.1.23, 3.4.16.5), encoded by CTSA and GALNS and GLB1 and NEU1.
- H2O + keratan sulfate I, degradation product 33 => H+ + keratan sulfate I, degradation product 34 + sulfate in the lysosome. MAR07417 (EC 3.1.6.14), encoded by GNS.
- H2O + keratan sulfate I, degradation product 34 => keratan sulfate I, degradation product 35 + N-acetylglucosamine in the lysosome. MAR07419 (EC 3.2.1.52), encoded by HEXB or HEXD or HEXA.
- H2O + keratan sulfate I, degradation product 35 => galactose + keratan sulfate I, degradation product 36 in the lysosome. MAR07420 (EC 3.1.6.4, 3.2.1.18, 3.2.1.23, 3.4.16.5), encoded by CTSA and GALNS and GLB1 and NEU1.
- H2O + keratan sulfate I, degradation product 36 => H+ + keratan sulfate I, degradation product 37 + sulfate in the lysosome. MAR07421 (EC 3.1.6.14), encoded by GNS.
- H2O + keratan sulfate I, degradation product 37 => keratan sulfate I, degradation product 38 + N-acetylglucosamine in the lysosome. MAR07422 (EC 3.2.1.52), encoded by HEXB or HEXD or HEXA.
- H2O + keratan sulfate I, degradation product 38 => galactose + keratan sulfate I, degradation product 39 in the lysosome. MAR07424 (EC 3.1.6.4, 3.2.1.18, 3.2.1.23, 3.4.16.5), encoded by CTSA and GALNS and GLB1 and NEU1.
- H2O + keratan sulfate I, degradation product 39 => keratan sulfate I, degradation product 40 + N-acetylglucosamine in the lysosome. MAR07425 (EC 3.2.1.52), encoded by HEXB or HEXD or HEXA.
- H2O + keratan sulfate I, degradation product 40 => galactose + keratan sulfate I, degradation product 41 in the lysosome. MAR07426 (EC 3.1.6.4, 3.2.1.18, 3.2.1.23, 3.4.16.5), encoded by CTSA and GALNS and GLB1 and NEU1.
- H2O + keratan sulfate I, degradation product 41 => (alpha-D-mannosyl)2-beta-D-mannosyl-N-acetylglucosamine + N-acetylglucosamine in the lysosome. MAR07427 (EC 3.2.1.52), encoded by HEXB or HEXD or HEXA.
- 2 H2O + keratan sulfate I, degradation product 36 => H+ + keratan sulfate I, degradation product 38 + N-acetylglucosamine + sulfate in the lysosome. MAR07423 (EC 3.2.1.52), encoded by HEXB or HEXD or HEXA.
- 2 H2O + keratan sulfate I, degradation product 33 => H+ + keratan sulfate I, degradation product 35 + N-acetylglucosamine + sulfate in the lysosome. MAR07418 (EC 3.2.1.52), encoded by HEXB or HEXD or HEXA.
- 2 H2O + keratan sulfate I, degradation product 30 => H+ + keratan sulfate I, degradation product 32 + N-acetylglucosamine + sulfate in the lysosome. MAR07415 (EC 3.2.1.52), encoded by HEXB or HEXD or HEXA.
- 2 H2O + keratan sulfate I, degradation product 27 => H+ + keratan sulfate I, degradation product 29 + N-acetylglucosamine + sulfate in the lysosome. MAR07411 (EC 3.2.1.52), encoded by HEXB or HEXD or HEXA.
- 2 H2O + keratan sulfate I, degradation product 24 => H+ + keratan sulfate I, degradation product 26 + N-acetylglucosamine + sulfate in the lysosome. MAR07407 (EC 3.2.1.52), encoded by HEXB or HEXD or HEXA.
- 2 H2O + keratan sulfate I, degradation product 21 => H+ + keratan sulfate I, degradation product 23 + N-acetylglucosamine + sulfate in the lysosome. MAR07403 (EC 3.2.1.52), encoded by HEXB or HEXD or HEXA.
- 2 H2O + keratan sulfate I, degradation product 18 => H+ + keratan sulfate I, degradation product 20 + N-acetylglucosamine + sulfate in the lysosome. MAR07398 (EC 3.2.1.52), encoded by HEXB or HEXD or HEXA.
- 2 H2O + keratan sulfate I, degradation product 15 => H+ + keratan sulfate I, degradation product 17 + N-acetylglucosamine + sulfate in the lysosome. MAR07395 (EC 3.2.1.52), encoded by HEXB or HEXD or HEXA.
- 2 H2O + keratan sulfate I, degradation product 12 => H+ + keratan sulfate I, degradation product 14 + N-acetylglucosamine + sulfate in the lysosome. MAR07391 (EC 3.2.1.52), encoded by HEXB or HEXD or HEXA.
- 2 H2O + keratan sulfate I, degradation product 9 => H+ + keratan sulfate I, degradation product 11 + N-acetylglucosamine + sulfate in the lysosome. MAR07387 (EC 3.2.1.52), encoded by HEXB or HEXD or HEXA.
- 3 H2O + keratan sulfate I, degradation product 6 => H+ + keratan sulfate I, degradation product 8 + 2 N-acetylglucosamine + sulfate in the lysosome. MAR07382 (EC 3.2.1.52), encoded by HEXB or HEXD or HEXA.
- H2O + keratan sulfate II (core 2-linked) => keratan sulfate II (core 2-linked), degradation product 1 + N-acetylneuraminate in the lysosome. MAR07455 (EC 3.1.6.4, 3.2.1.18, 3.2.1.23, 3.4.16.5), encoded by CTSA and GALNS and GLB1 and NEU1.
- H2O + keratan sulfate II (core 2-linked), degradation product 1 => H+ + keratan sulfate II (core 2-linked), degradation product 2 + sulfate in the lysosome. MAR07456 (EC 3.1.6.4, 3.2.1.18, 3.2.1.23, 3.4.16.5), encoded by CTSA and GALNS and GLB1 and NEU1.
- 2 H2O + keratan sulfate II (core 2-linked), degradation product 2 => 2 galactose + keratan sulfate II (core 2-linked), degradation product 3 in the lysosome. MAR07457 (EC 3.1.6.4, 3.2.1.18, 3.2.1.23, 3.4.16.5), encoded by CTSA and GALNS and GLB1 and NEU1.
- H2O + keratan sulfate II (core 2-linked), degradation product 3 => H+ + keratan sulfate II (core 2-linked), degradation product 4 + sulfate in the lysosome. MAR07458 (EC 3.1.6.14), encoded by GNS.
- H2O + keratan sulfate II (core 2-linked), degradation product 4 => keratan sulfate II (core 2-linked), degradation product 5 + N-acetylglucosamine in the lysosome. MAR07460 (EC 3.2.1.52), encoded by HEXB or HEXD or HEXA.
- H2O + keratan sulfate II (core 2-linked), degradation product 5 => galactose + keratan sulfate II (core 2-linked), degradation product 6 in the lysosome. MAR07461 (EC 3.1.6.4, 3.2.1.18, 3.2.1.23, 3.4.16.5), encoded by CTSA and GALNS and GLB1 and NEU1.
- 2 H2O + keratan sulfate II (core 2-linked), degradation product 6 => H+ + keratan sulfate II (core 2-linked), degradation product 8 + N-acetylglucosamine + sulfate in the lysosome. MAR07462 (EC 3.2.1.52), encoded by HEXB or HEXD or HEXA.
- H2O + keratan sulfate II (core 2-linked), degradation product 8 => galactose + keratan sulfate II (core 2-linked), degradation product 9 in the lysosome. MAR07465 (EC 3.1.6.4, 3.2.1.18, 3.2.1.23, 3.4.16.5), encoded by CTSA and GALNS and GLB1 and NEU1.
- H2O + keratan sulfate II (core 2-linked), degradation product 9 => F1alpha + N-acetylglucosamine in the lysosome. MAR07466 (EC 3.2.1.52), encoded by HEXB or HEXD or HEXA.
- F1alpha + H2O => core 6 + galactose in the lysosome. MAR07467 (EC 3.1.6.4, 3.2.1.18, 3.2.1.23, 3.4.16.5), encoded by CTSA and GALNS and GLB1 and NEU1.
- core 6 + H2O => N-acetylglucosamine + Tn-antigen in the lysosome. MAR07468, no gene assigned.
- H+ + Tn-antigen + UDP => [protein]-L-serine + UDP-N-acetyl-D-galactosamine in the lysosome. MAR07469 (EC 3.2.1.49), encoded by NAGA.
- H+ + Tn-antigen + UDP => UDP-N-acetyl-D-galactosamine + Protein-Linked Serine Or Threonine Residue (O-Glycosylation Site) in the lysosome. N-Acetylgalactosaminidase, Alpha- (EC 3.2.1.49), encoded by NAGA. PMID 2174888, 2551294.
- H2O + keratan sulfate II (core 2-linked), degradation product 6 => H+ + keratan sulfate II (core 2-linked), degradation product 7 + sulfate in the lysosome. MAR07463 (EC 3.1.6.14), encoded by GNS.
- H2O + keratan sulfate II (core 2-linked), degradation product 7 => keratan sulfate II (core 2-linked), degradation product 8 + N-acetylglucosamine in the lysosome. MAR07464 (EC 3.2.1.52), encoded by HEXB or HEXD or HEXA.
- 2 H2O + keratan sulfate II (core 2-linked), degradation product 3 => H+ + keratan sulfate II (core 2-linked), degradation product 5 + N-acetylglucosamine + sulfate in the lysosome. MAR07459 (EC 3.2.1.52), encoded by HEXB or HEXD or HEXA.
- H2O + keratan sulfate II (core 4-linked) => keratan sulfate II (core 4-linked), degradation product 1 + N-acetylneuraminate in the lysosome. MAR07484 (EC 3.1.6.4, 3.2.1.18, 3.2.1.23, 3.4.16.5), encoded by CTSA and GALNS and GLB1 and NEU1.
- H2O + keratan sulfate II (core 4-linked), degradation product 1 => H+ + keratan sulfate II (core 4-linked), degradation product 2 + sulfate in the lysosome. MAR07485 (EC 3.1.6.4, 3.2.1.18, 3.2.1.23, 3.4.16.5), encoded by CTSA and GALNS and GLB1 and NEU1.
- 2 H2O + keratan sulfate II (core 4-linked), degradation product 2 => 2 galactose + keratan sulfate II (core 4-linked), degradation product 3 in the lysosome. MAR07486 (EC 3.1.6.4, 3.2.1.18, 3.2.1.23, 3.4.16.5), encoded by CTSA and GALNS and GLB1 and NEU1.
- H2O + keratan sulfate II (core 4-linked), degradation product 3 => H+ + keratan sulfate II (core 4-linked), degradation product 4 + sulfate in the lysosome. MAR07487 (EC 3.1.6.14), encoded by GNS.
- 2 H2O + keratan sulfate II (core 4-linked), degradation product 4 => keratan sulfate II (core 2-linked), degradation product 5 + 2 N-acetylglucosamine in the lysosome. MAR07489 (EC 3.2.1.52), encoded by HEXB or HEXD or HEXA.
- 3 H2O + keratan sulfate II (core 4-linked), degradation product 3 => H+ + keratan sulfate II (core 2-linked), degradation product 5 + 2 N-acetylglucosamine + sulfate in the lysosome. MAR07488 (EC 3.2.1.52), encoded by HEXB or HEXD or HEXA.

Genes: FUCA2, FUCA1, AGA, ENGASE, CTSA, GALNS, GLB1, NEU1, GNS, HEXB, HEXD, HEXA, NAGA